One subsystem of 262 (emmaatlls/git_repository_emma), a genome-scale metabolic model of an organism or community that the file does not name: 92 reactions and 78 genes.
The model file names no subsystems; reactions are grouped by the subsystem or pathway that their identifiers have in BiGG, VMH, KEGG or MetaCyc, so a group may be only a fragment of its pathway.

1. 2-dehydro-D-gluconate reductase (NADH)
   2-Dehydro-D-gluconate + H+ + NADH => D-Gluconate + NAD+  (cytosol)
   Genes: HEJEAJ_01919

2. 5-keto-D-gluconate 5-reductase
   D-Gluconate + NAD+ <=> 5-Dehydro-D-gluconate + H+ + NADH  (cytosol)
   Genes: HEJEAJ_00028 or HEJEAJ_00222

3. 5-dehydro-D-gluconate reductase, EC 1.1.1.69
   5-Dehydro-D-gluconate + H+ + NADPH => D-Gluconate + NADP+  (cytosol)
   Genes: HEJEAJ_00028

4. Gluconokinase, EC 2.7.1.12
   ATP + D-Gluconate => 6-Phospho-D-gluconate + ADP + H+  (cytosol)
   Genes: HEJEAJ_00428

5. L-idonate 5-dehydrogenase, EC 1.1.1.264, 1.1.1.366
   5-Dehydro-D-gluconate + H+ + NADH <=> L-Idonate + NAD+  (cytosol)

6. 2-dehydro-D-gluconate reductase (NADPH), EC 1.1.1.215
   2-Dehydro-D-gluconate + H+ + NADPH => D-Gluconate + NADP+  (cytosol)
   Genes: HEJEAJ_01919

7. Arabinose-5-phosphate isomerase, EC 5.3.1.13
   D-Ribulose 5-phosphate <=> D-Arabinose 5-phosphate  (cytosol)
   Genes: HEJEAJ_00550

8. Alpha-amylase (periplasm)
   1,4-alpha-D-glucan => Maltohexaose  (periplasm)
   Genes: HEJEAJ_01090

9. N-acetylmuramate 6-phosphate hydrolase, EC 4.2.1.126
   N-acetylmuramate 6-phosphate + H2O => N-Acetyl-D-glucosamine 6-phosphate + D-Lactate  (cytosol)
   Genes: HEJEAJ_01357

10. N-acetylglucosamine-6-phosphate deacetylase, EC 3.5.1.25
   N-Acetyl-D-glucosamine 6-phosphate + H2O => Acetate + D-Glucosamine 6-phosphate  (cytosol)
   Genes: HEJEAJ_03555

11. N-acetylmannosamine 6-phosphate epimerase, EC 5.1.3.9
   N-Acetyl-D-mannosamine 6-phosphate <=> N-Acetyl-D-glucosamine 6-phosphate  (cytosol)

12. Adenosine hydrolase, EC 3.2.2.1, 3.2.2.7, 3.2.2.8
   Adenosine + H2O => Adenine + D-Ribose  (cytosol)
   Genes: HEJEAJ_02675

13. Ribokinase, EC 2.7.1.15
   ATP + D-Ribose => ADP + H+ + Alpha-D-Ribose 5-phosphate  (cytosol)
   Genes: HEJEAJ_00241 or HEJEAJ_00443

14. Phosphopentomutase, EC 5.4.2.2, 5.4.2.7
   Alpha-D-Ribose 1-phosphate <=> Alpha-D-Ribose 5-phosphate  (cytosol)
   Genes: HEJEAJ_03663

15. Ribose 5-phosphate phosphatase
   H2O + Alpha-D-Ribose 5-phosphate => Phosphate + D-Ribose  (cytosol)
   Genes: HEJEAJ_03062

16. Alcohol dehydrogenase (glycerol), EC 1.1.1.21, 1.1.1.72
   D-Glyceraldehyde + H+ + NADH <=> Glycerol + NAD+  (cytosol)
   Genes: HEJEAJ_03586 or HEJEAJ_03636

17. Aldehyde dehydrogenase (phenylacetaldehyde, NAD), EC 1.2.1.39, 1.2.1.5
   H2O + NAD+ + Phenylacetaldehyde <=> 2 H+ + NADH + Phenylacetic acid  (cytosol)
   Genes: HEJEAJ_01078 or HEJEAJ_01340

18. Phenylacetate-CoA ligase, EC 6.2.1.30
   ATP + CoA + Phenylacetic acid => AMP + Phenylacetyl-CoA + Diphosphate  (cytosol)
   Genes: HEJEAJ_02005

19. Phenylacetyl-CoA thioesterase
   H2O + Phenylacetyl-CoA => CoA + H+ + Phenylacetic acid  (cytosol)

20. Aldehyde dehydrogenase (acetaldehyde, NAD), EC 1.2.1.3, 1.2.1.5
   Acetaldehyde + H2O + NAD+ => Acetate + 2 H+ + NADH  (cytosol)
   Genes: HEJEAJ_01078

21. Aldehyde dehydrogenase (acetaldehyde, NADP), EC 1.2.1.-, 1.2.1.4, 1.2.1.5
   Acetaldehyde + H2O + NADP+ => Acetate + 2 H+ + NADPH  (cytosol)
   Genes: HEJEAJ_02765

22. L-fucose isomerase, EC 5.3.1.3
   D Arabinose <=> D-Ribulose  (cytosol)

23. 3,5-cyclic-nucleotide phosphodiesterase
   Cyclic diguanosine monophosphate + H2O => 5-Phosphoguanylyl(3->5)guanosine + H+  (cytosol)
   Genes: HEJEAJ_00132 or HEJEAJ_00718 or HEJEAJ_01664 or HEJEAJ_01852 or HEJEAJ_01856 or HEJEAJ_01862 or HEJEAJ_02540 or HEJEAJ_02557 or HEJEAJ_02699

24. Cytidine hydrolase, EC 3.2.2.3, 3.2.2.8
   Cytidine + H2O => Cytosine + D-Ribose  (cytosol)
   Genes: HEJEAJ_02675

25. 2-dehydro-3-deoxygluconokinase, EC 2.7.1.178, 2.7.1.45
   2-Dehydro-3-deoxy-D-gluconate + ATP => 2-Dehydro-3-deoxy-D-gluconate 6-phosphate + ADP + H+  (cytosol)
   Genes: HEJEAJ_00235

26. 2,5-diketo-D-gluconate reductase
   2,5-diketo-D-gluconate + H+ + NADPH => 2-Dehydro-L-gulonate + NADP+  (cytosol)

27. 2-Dehydro-L-gulonate reductase to gluconate (NADH)
   2-Dehydro-L-gulonate + H+ + NADH => D-Gluconate + NAD+  (cytosol)
   Genes: HEJEAJ_01919

28. 2-Dehydro-L-gulonate reductase to gluconate (NADPH)
   2-Dehydro-L-gulonate + H+ + NADPH => D-Gluconate + NADP+  (cytosol)
   Genes: HEJEAJ_01919

29. 2-dehydro-L-gulonate reductase (NADH)
   2-Dehydro-L-gulonate + H+ + NADH => L-Idonate + NAD+  (cytosol)
   Genes: HEJEAJ_01919

30. 2-dehydro-L-gulonate reductase (NADPH)
   2-Dehydro-L-gulonate + H+ + NADPH => L-Idonate + NADP+  (cytosol)
   Genes: HEJEAJ_01919

31. 2,5-diketo-D-gluconate reductase (NADH)
   2,5-diketo-D-gluconate + H+ + NADH => 5-Dehydro-D-gluconate + NAD+  (cytosol)
   Genes: HEJEAJ_01919

32. 2,5-diketo-D-gluconate reductase (NADPH), EC 1.1.1.215
   2,5-diketo-D-gluconate + H+ + NADPH => 5-Dehydro-D-gluconate + NADP+  (cytosol)
   Genes: HEJEAJ_01919

33. D(-)-tartrate dehydratase, EC 4.2.1.81
   D-tartrate => H2O + Oxaloacetate  (cytosol)
   Genes: HEJEAJ_03015

34. 2-methylcitrate synthase, EC 2.3.3.5
   H2O + Oxaloacetate + Propanoyl-CoA => 2-Methylcitrate + CoA + H+  (cytosol)
   Genes: HEJEAJ_02255

35. 2-methylcitrate dehydratase, EC 4.2.1.79
   2-Methylcitrate => Cis-2-Methylaconitate + H2O  (cytosol)

36. 2-methylisocitrate dehydratase, EC 4.2.1.99
   Cis-2-Methylaconitate + H2O <=> Methylisocitrate  (cytosol)
   Genes: HEJEAJ_01399 or HEJEAJ_01402 or HEJEAJ_03345

37. Methylisocitrate lyase, EC 4.1.3.30
   Methylisocitrate <=> Pyruvate + Succinate  (cytosol)
   Genes: HEJEAJ_01568 or HEJEAJ_02256

38. 2-dehydro-3-deoxy-6-phosphogalactonate aldolase, EC 4.1.2.21, 4.1.2.55
   2-Dehydro-3-deoxy-D-galactonate 6-phosphate <=> Glyceraldehyde 3-phosphate + Pyruvate  (cytosol)
   Genes: HEJEAJ_02992

39. Tagatose-bisphosphate aldolase, EC 4.1.2.40
   D-Tagatose 1,6-biphosphate <=> Dihydroxyacetone phosphate + Glyceraldehyde 3-phosphate  (cytosol)

40. Alkaline phosphatase, EC 3.1.3.1, 3.1.3.2
   Dihydroxyacetone phosphate + H2O => Dihydroxyacetone + Phosphate  (cytosol)
   Genes: HEJEAJ_02107

41. Dihydroxyacetone phosphotransferase, EC 2.7.1.121
   Dihydroxyacetone + Phosphoenolpyruvate => Dihydroxyacetone phosphate + Pyruvate  (cytosol)
   Genes: HEJEAJ_00540 or (HEJEAJ_00539 and HEJEAJ_00540)

42. Glycerol-3-phosphate dehydrogenase (NADP), EC 1.1.1.94
   Glycerol 3-phosphate + NADP+ <=> Dihydroxyacetone phosphate + H+ + NADPH  (cytosol)
   Genes: HEJEAJ_03468

43. 3-oxoacid CoA-transferase (Succinyl-CoA: 3-methylbutanoate)
   3-Methylbutanoic acid + Succinyl-CoA <=> Isovaleryl-CoA + Succinate  (cytosol)
   Genes: HEJEAJ_02656

44. 3-Methylbutanoyl-CoA:(acceptor) 2,3-oxidoreductase, EC 1.3.8.4, 1.3.8.7, 1.3.99.10
   FAD + Isovaleryl-CoA <=> 3-Methylbut-2-enoyl-CoA + FADH2  (cytosol)
   Genes: HEJEAJ_01192

45. Propanoyl-CoA: succinate CoA-transferase, EC 2.8.3.1
   Propanoyl-CoA + Succinate => Propionate (n-C3:0) + Succinyl-CoA  (cytosol)
   Genes: HEJEAJ_00527

46. Acetate-CoA ligase (ADP-forming), EC 6.2.1.13
   ATP + CoA + Propionate (n-C3:0) => ADP + Phosphate + Propanoyl-CoA  (cytosol)
   Genes: HEJEAJ_02259 or HEJEAJ_03187

47. Propanoyl-CoA:NADP+ 2-oxidoreductase, EC 1.3.1.-, 1.3.1.84
   NADP+ + Propanoyl-CoA <=> H+ + NADPH + Propenoyl-CoA  (cytosol)
   Genes: HEJEAJ_01286

48. Phosphate acetyltransferase, EC 2.3.1.222, 2.3.1.8
   Phosphate + Propanoyl-CoA => CoA + Propanoyl phosphate  (cytosol)
   Genes: HEJEAJ_03612

49. Propionate kinase, EC 2.7.2.15
   ADP + Propanoyl phosphate <=> ATP + Propionate (n-C3:0)  (cytosol)

50. D-fructose 1-phosphate phosphatase
   D-Fructose 1-phosphate + H2O => D-Fructose + Phosphate  (cytosol)
   Genes: HEJEAJ_03062

51. Hexokinase (D-fructose:ATP), EC 2.7.1.1, 2.7.1.4
   ATP + D-Fructose => ADP + D-Fructose 6-phosphate + H+  (cytosol)
   Genes: HEJEAJ_00105

52. D-fructose 6-phosphate phosphatase
   D-Fructose 6-phosphate + H2O => D-Fructose + Phosphate  (cytosol)
   Genes: HEJEAJ_03062

53. Xylose isomerase, EC 5.3.1.5
   D-Glucose <=> D-Fructose  (cytosol)
   Genes: HEJEAJ_01436 or HEJEAJ_02982

54. Mannitol-1-phosphate 5-dehydrogenase, EC 1.1.1.17
   D-Mannitol 1-phosphate + NAD+ <=> D-Fructose 6-phosphate + H+ + NADH  (cytosol)

55. Mannose-6-phosphate isomerase, EC 5.3.1.8
   D-Mannose 6-phosphate <=> D-Fructose 6-phosphate  (cytosol)
   Genes: HEJEAJ_00565

56. Beta-fructofuranosidase, EC 3.2.1.26
   H2O + Sucrose 6-phosphate => D-Fructose + D-Glucose 6-phosphate  (cytosol)

57. Phosphoglucomutase, EC 5.4.2.2, 5.4.2.5, 5.4.2.8
   D-Glucose 1-phosphate <=> D-Glucose 6-phosphate  (cytosol)
   Genes: HEJEAJ_03663

58. Glycerol-2-phosphate phosphatase, EC 3.1.3.19
   Glycerol 2-phosphate + H2O => Glycerol + Phosphate  (cytosol)
   Genes: HEJEAJ_00715

59. Galactonate dehydratase, EC 4.2.1.140, 4.2.1.6
   D-Galactonate => 2-Dehydro-3-deoxy-D-galactonate + H2O  (cytosol)
   Genes: HEJEAJ_02993

60. 2-dehydro-3-deoxygalactonokinase, EC 2.7.1.178, 2.7.1.58
   2-Dehydro-3-deoxy-D-galactonate + ATP => 2-Dehydro-3-deoxy-D-galactonate 6-phosphate + ADP + H+  (cytosol)
   Genes: HEJEAJ_02995

61. A-galactosidase (melibiose), EC 3.2.1.22
   H2O + Melibiose => D-Galactose + D-Glucose  (cytosol)
   Genes: HEJEAJ_02985

62. Gamma-glutamyl-gamma-aminobutyric acid hydrolase, EC 3.5.1.94
   Gamma-glutamyl-gamma aminobutyric acid + H2O => 4-Aminobutanoate + L-Glutamate  (cytosol)
   Genes: HEJEAJ_00910 or HEJEAJ_03222

63. Gamma glutamyl putrescine synthase, EC 6.3.1.11
   ATP + L-Glutamate + Putrescine => ADP + Gamma-glutamyl-putrescine + H+ + Phosphate  (cytosol)
   Genes: HEJEAJ_00909 or HEJEAJ_00911

64. Gamma glutamyl putrescine oxidase
   Gamma-glutamyl-putrescine + H2O + O2 => Gamma-glutamyl-gamma-butyraldehyde + Hydrogen peroxide + Ammonium  (cytosol)
   Genes: HEJEAJ_00908

65. Galactitol-1-phosphate dehydrogenase, EC 1.1.1.251
   Galactitol 1-phosphate + NAD+ <=> H+ + NADH + D-Tagatose 6-phosphate  (cytosol)

66. Glycolate oxidase
   Glycolate + Menaquinone 8 => Glyoxylate + Menaquinol 8  (cytosol)
   Genes: HEJEAJ_02596

67. 3-phosphohydroxypyruvate phosphatase
   3-Phosphohydroxypyruvate + H2O => Hydroxypyruvate + Phosphate  (cytosol)
   Genes: HEJEAJ_00821

68. Hydroxypyruvate reductase (NADH), EC 1.1.1.26, 1.1.1.29, 1.1.1.81
   H+ + Hydroxypyruvate + NADH => (R)-Glycerate + NAD+  (cytosol)
   Genes: HEJEAJ_01919

69. Hydroxypyruvate reductase (NADPH), EC 1.1.1.79, 1.1.1.81
   H+ + Hydroxypyruvate + NADPH => (R)-Glycerate + NADP+  (cytosol)
   Genes: HEJEAJ_01919

70. Ketoinositol reductase
   2-Inosose + H+ + NADPH => Myo-Inositol + NADP+  (cytosol)
   Genes: HEJEAJ_02381 or HEJEAJ_02751

71. Myo-Inositol:oxygen oxidoreductase, EC 1.13.99.1
   Myo-Inositol + O2 <=> D-Glucuronate + H2O + H+  (cytosol)

72. B-galactosidase, EC 3.2.1.108, 3.2.1.23
   H2O + Lactose => D-Galactose + D-Glucose  (cytosol)
   Genes: HEJEAJ_02788

73. B-galactosidase, EC 3.2.1.108, 3.2.1.23
   H2O + Lactose => D-Galactose + D-Glucose  (periplasm)
   Genes: HEJEAJ_01735 or HEJEAJ_02980

74. Lactaldehyde dehydrogenase, EC 1.2.1.22
   H2O + L-Lactaldehyde + NAD+ => 2 H+ + L-Lactate + NADH  (cytosol)
   Genes: HEJEAJ_01078

75. Lacaldehyde reductase (S-propane-1,2-diol forming), EC 1.1.1.77
   H+ + L-Lactaldehyde + NADH <=> (S)-Propane-1,2-diol + NAD+  (cytosol)

76. Lacaldehyde reductase (S-propane-1,2-diol forming)
   H+ + L-Lactaldehyde + NADPH => (S)-Propane-1,2-diol + NADP+  (cytosol)
   Genes: HEJEAJ_02919

77. Maltodextrin glucosidase (maltoheptaose), EC 3.2.1.20
   H2O + Maltoheptaose => D-Glucose + Maltohexaose  (cytosol)
   Genes: HEJEAJ_01092 or HEJEAJ_02985

78. Maltodextrin glucosidase (maltohexaose), EC 3.2.1.20
   H2O + Maltohexaose => D-Glucose + Maltopentaose  (cytosol)
   Genes: HEJEAJ_01092 or HEJEAJ_02985

79. Maltodextrin glucosidase (maltopentaose), EC 3.2.1.20, 3.2.1.74
   H2O + Maltopentaose => D-Glucose + Maltotetraose  (cytosol)
   Genes: HEJEAJ_01092 or HEJEAJ_02985

80. Maltodextrin glucosidase (maltotetraose)
   H2O + Maltotetraose => D-Glucose + Maltotriose  (cytosol)
   Genes: HEJEAJ_01092 or HEJEAJ_02985

81. Maltodextrin glucosidase (maltotriose), EC 3.2.1.20
   H2O + Maltotriose => D-Glucose + Maltose  (cytosol)
   Genes: HEJEAJ_01092 or HEJEAJ_02985

82. Phosphomannomutase, EC 5.4.2.8
   D-Mannose 1-phosphate <=> D-Mannose 6-phosphate  (cytosol)
   Genes: HEJEAJ_03663

83. Propane-1,2-diol:NADP+ 1-oxidoreductase, EC 1.1.1
   H+ + D-Lactaldehyde + NADPH => (R)-Propane-1,2-diol + NADP+  (cytosol)
   Genes: HEJEAJ_02672 or HEJEAJ_02919

84. Ribulose-5-Phosphate Phosphatase
   H2O + D-Ribulose 5-phosphate => Phosphate + D-Ribulose  (cytosol)
   Genes: HEJEAJ_03062

85. Sucrose hydrolyzing enzyme, EC 2.4.1.10, 2.4.1.4, 2.4.1.9, 3.2.1.10, 3.2.1.20, 3.2.1.26, 3.2.1.48
   H2O + Sucrose => D-Fructose + D-Glucose  (cytosol)
   Genes: HEJEAJ_01092

86. Trehalose-6-phosphate hydrolase, EC 3.2.1.122, 3.2.1.93
   H2O + Alpha,alpha'-Trehalose 6-phosphate => D-Glucose 6-phosphate + D-Glucose  (cytosol)
   Genes: HEJEAJ_01092

87. TREP
   Phosphate + Trehalose => D-Glucose 1-phosphate + D-Glucose  (cytosol)
   Genes: HEJEAJ_03053

88. UDPglucose 4-epimerase, EC 5.1.3.2
   UDPglucose <=> UDPgalactose  (cytosol)
   Genes: HEJEAJ_01538 or HEJEAJ_01991 or HEJEAJ_02764

89. Uridine hydrolase, EC 3.2.2.3
   H2O + Uridine => D-Ribose + Uracil  (cytosol)
   Genes: HEJEAJ_02675

90. Acyl-CoA dehydrogenase (pentanoyl-CoA)
   FAD + Pentanoyl-CoA <=> FADH2 + Pent-2-enoyl-CoA  (cytosol)
   Genes: HEJEAJ_01318

91. Xylose isomerase, EC 5.3.1.5
   D-Xylose <=> D-Xylulose  (cytosol)
   Genes: HEJEAJ_01436 or HEJEAJ_02982

92. Xylulokinase, EC 2.7.1.17
   ATP + D-Xylulose => ADP + H+ + D-Xylulose 5-phosphate  (cytosol)
   Genes: HEJEAJ_01435 or HEJEAJ_02983

Subsystem: Alternate Carbon Metabolism